Sulfur metabolism in Klebsiella aerogenes
Subsystem of Enterobacter_aerogenes (ChildrenGutMicrobialGEMs), a genome-scale metabolic model of Klebsiella aerogenes. It holds 3 reactions and 4 genes.

reaction | equation | compartment | EC | gene rule | PMID
rxn01416: thiosulfate:cyanide sulfurtranserase | H2S2O3 + HCN <-> Sulfite + Thiocyanate | cytosol | 2.8.1.1 | kb|g.55.peg.218 | -
rxn00623: hydrogen-sulfide:NADP+ oxidoreductase | 3 H2O + 3 NADP + H2S <-> 4 H+ + 3 NADPH + Sulfite | cytosol | 1.8.1.2 | (kb|g.55.peg.3768) and (kb|g.55.peg.3126) | -
rxn05239: adenosine 3',5'-bisphosphate,sulfite:oxidized-thioredoxin oxidoreductase | trdrd + 3-phosphoadenylylsulfate -> Sulfite + trdox + Adenosine 3-5-bisphosphate | cytosol | 1.8.4.8 | kb|g.55.peg.3879 | -

Genes: kb|g.55.peg.218, kb|g.55.peg.3879, kb|g.55.peg.3768, kb|g.55.peg.3126